Bacterial secretion system - Peribacillus sp. S4
KEGG pathway pers03070
Organism: Peribacillus sp. S4 (Prokaryotes > Bacteria > Bacilli > Peribacillus)
Projected from a reference pathway through KEGG orthologs, so not all of it need apply to this organism.
Only part of this genome's gene assignments is listed here.
Class: Environmental Information Processing > Membrane transport

[Genes]
  secA (ACJ9PY_25445): preprotein translocase subunit SecA [K03070; EC 7.4.2.8]
  secA (ACJ9PY_25655): preprotein translocase subunit SecA [K03070; EC 7.4.2.8]
  secE (ACJ9PY_00630): preprotein translocase subunit SecE [K03073]
  secG (ACJ9PY_25160): preprotein translocase subunit SecG [K03075]
  secY (ACJ9PY_00805): preprotein translocase subunit SecY [K03076]
  ffh (ACJ9PY_08130): signal recognition particle subunit SRP54 [K03106; EC 3.6.5.4]
  ftsY (ACJ9PY_08120): fused signal recognition particle receptor [K03110]
  tatC (ACJ9PY_10430): sec-independent protein translocase protein TatC [K03118]
  tatC (ACJ9PY_15175): sec-independent protein translocase protein TatC [K03118]
  yajC (ACJ9PY_18530): preprotein translocase subunit YajC [K03210]
  yidC (ACJ9PY_06970): YidC/Oxa1 family membrane protein insertase [K03217]
  spoIIIJ (ACJ9PY_26810): YidC/Oxa1 family membrane protein insertase [K03217]
  secDF (ACJ9PY_18505): SecD/SecF fusion protein [K12257]
